N10-formyl-tetrahydrofolate biosynthesis in an organism or community that the file does not name
Subsystem of GCA_030284685.1 (dienerlab/2026_strain_course), a genome-scale metabolic model of an organism or community that the file does not name. It holds 15 reactions and 7 genes.

1. 5-Methyltetrahydrofolate:L-homocysteine S-methyltransferase, EC 2.1.1.13
   Homocysteine + 5-Methyltetrahydrofolate => L-Methionine + Tetrahydrofolate  (cytosol)
   KEGG R00946; MetaNetX MNXR101481

2. 5,6,7,8-Tetrahydrofolate:NAD+ oxidoreductase, EC 1.5.1.3
   NAD + Tetrahydrofolate <=> H+ + NADH + Dihydrofolate  (cytosol)
   Genes: JASUZV010000008_1_52 or JASUZV010000011_1_40
   KEGG R00936; MetaNetX MNXR97402

3. 5,6,7,8-Tetrahydrofolate:NADP+ oxidoreductase, EC 1.5.1.3
   NADP + Tetrahydrofolate <=> H+ + NADPH + Dihydrofolate  (cytosol)
   Genes: JASUZV010000008_1_52 or JASUZV010000011_1_40
   KEGG R00939; MetaNetX MNXR97401

4. Dihydrofolate:NAD+ oxidoreductase, EC 1.5.1.3
   NAD + Dihydrofolate <=> H+ + NADH + Folate  (cytosol)
   Genes: JASUZV010000008_1_52 or JASUZV010000011_1_40
   KEGG R02235; MetaNetX MNXR97399

5. Dihydrofolate:NADP+ oxidoreductase, EC 1.5.1.3
   H+ + NADPH + Folate => NADP + Dihydrofolate  (cytosol)
   Genes: JASUZV010000008_1_52 or JASUZV010000011_1_40
   KEGG R02236; MetaNetX MNXR97400

6. 5,6,7,8-tetrahydrofolate:NADP+ oxidoreductase, EC 1.5.1.3
   2 H+ + 2 NADPH + Folate => 2 NADP + Tetrahydrofolate  (cytosol)
   Genes: JASUZV010000008_1_52 or JASUZV010000011_1_40
   KEGG R00940; MetaNetX MNXR104810

7. 5,10-Methylenetetrahydrofolate:glycine hydroxymethyltransferase, EC 2.1.2.1
   H2O + Glycine + 5-10-Methylenetetrahydrofolate <=> L-Serine + Tetrahydrofolate  (cytosol)
   Genes: JASUZV010000001_1_93
   KEGG R00945; MetaNetX MNXR100142

8. 5,10-methylenetetrahydromethanopterin:glycine hydroxymethyltransferase, EC 2.1.2.1
   L-Serine + H4MPT => H2O + Glycine + 5,10-Methylenetetrahydromethanopterin  (cytosol)
   Genes: JASUZV010000001_1_93 Closed in the default model.

9. glycine synthase, EC 1.8.1.4
   NAD + Glycine + Tetrahydrofolate => CO2 + NADH + NH3 + 5-10-Methylenetetrahydrofolate  (cytosol)
   Genes: JASUZV010000003_1_86
   KEGG R01221; MetaNetX MNXR100330

10. 5,10-methylenetetrahydrofolate:NADP+ oxidoreductase, EC 1.5.1.5
   NADP + 5-10-Methylenetetrahydrofolate <=> NADPH + 5-10-Methenyltetrahydrofolate  (cytosol)
   Genes: JASUZV010000008_1_87
   KEGG R01220; MetaNetX MNXR101749

11. 5,10-Methenyltetrahydrofolate 5-hydrolase(decyclizing), EC 3.5.4.9
   H2O + 5-10-Methenyltetrahydrofolate <=> H+ + 10-Formyltetrahydrofolate  (cytosol)
   Genes: JASUZV010000008_1_87
   KEGG R01655; MetaNetX MNXR101748

12. 5,10-Methylenetetrahydrofolate:dUMP C-methyltransferase, EC 2.1.1.45
   5-10-Methylenetetrahydrofolate + dUMP => Dihydrofolate + dTMP  (cytosol)
   Genes: JASUZV010000008_1_51
   KEGG R02101; MetaNetX MNXR104889

13. TMDSf, EC 2.1.1.45
   5-10-Methylenetetrahydrofolate + dUMP + FMNH2 <=> H+ + FMN + Tetrahydrofolate + dTMP  (cytosol)
   Genes: JASUZV010000008_1_51

14. 5,6,7,8-Tetrahydrofolate:NAD+ oxidoreductase, EC 1.5.1.3
   2 H+ + 2 NADH + Folate => 2 NAD + Tetrahydrofolate  (cytosol)
   Genes: JASUZV010000008_1_52 or JASUZV010000011_1_40
   KEGG R00937; MetaNetX MNXR104809

15. 5-methyltetrahydropteroyltri-L-glutamate:L-selenohomocysteine Se-methyltransferase, EC 2.1.1.14
   5-Methyltetrahydropteroyltri-L-glutamate + Selenohomocysteine <=> Tetrahydropteroyltri-L-glutamate + Selenomethionine  (cytosol)
   Genes: JASUZV010000001_1_80

Genes: JASUZV010000008_1_52, JASUZV010000011_1_40, JASUZV010000001_1_93, JASUZV010000008_1_87, JASUZV010000003_1_86, JASUZV010000008_1_51, JASUZV010000001_1_80